Exchange and demand reactions in Clostridioides difficile R20291
Subsystem of 645463.57 (emmamglass/PATHGENN), a genome-scale metabolic model of Clostridioides difficile R20291. It holds 48 reactions.

Boundary reactions, extracellular, both ways: Thyminose; L-Tyrosine; Pyridoxol; Fe2+; Adenosine; Nitrite; BIOT; Co2+; Ca2+; Deoxycytidine; L-Phenylalanine; Riboflavin; Nitrate; Mg; Mn2+; L-Proline; Trithionate; Cl-; L-Histidine; Phosphate; Nicotinamide; Na+; L-Tryptophan; L-Valine; L-Methionine; Thiamin; K+; Folate; PAN; L-Leucine; L-Glutamate; Ubiquinol-8; H+; D-glucose-6-phosphate; H2O; L-Alanine; L-Arginine; L-Asparagine; L-Aspartate; L-Cysteine; L-Glutamine; Glycine; L-Isoleucine; L-Lysine; L-Serine; L-Threonine; D-Glucose.

Boundary reactions, cytosol, leaves the system: Biomass.